# Phosphotransferase system (PTS) - Staphylococcus aureus subsp. aureus TW20 (MRSA)
KEGG pathway suw02060
Organism: Staphylococcus aureus subsp. aureus TW20 (MRSA) (Prokaryotes > Bacteria > Bacilli > Staphylococcus)
Genes are placed on KEGG's reference pathway by orthology. The organism may not use every step.
Class: Environmental Information Processing > Membrane transport

[Interactions and regulation (reference wiring, genes placed by orthology)]
ptsI activates ptsH by phosphorylation.
ptsH activates SATW20_14230 [crr], SATW20_17160 [nagE], the complex of SATW20_02440 [malX] + SATW20_14230 [crr], scrA/SATW20_02020 [scrA], the complex of SATW20_05420 [treB] + SATW20_14230 [crr], the complex of lacE + lacF, mtlF/mtlA, the complex of SATW20_02480 [gatB] + SATW20_02490 [gatC] + SATW20_02470 [gatA], the complex of SATW20_03970 [ulaA] + SATW20_03990 [ulaC] + SATW20_03980 [ulaB], glcA/glcB and SATW20_27790 [manP] by phosphorylation.
SATW20_14230 [crr] is linked to D-Glucose 6-phosphate (relation type not given).
glcA/glcB is linked to D-Glucose 6-phosphate (relation type not given).
SATW20_17160 [nagE] is linked to N-Acetyl-D-glucosamine 6-phosphate (relation type not given).
The complex of SATW20_02440 [malX] + SATW20_14230 [crr] is linked to Maltose 6'-phosphate/D-Glucose 6-phosphate (relation type not given).
scrA/SATW20_02020 [scrA] is linked to Sucrose 6-phosphate (relation type not given).
SATW20_14230 [crr] is linked to Arbutin 6-phosphate/Salicin 6-phosphate/6-Phospho-beta-D-glucosyl-(1,4)-D-glucose (relation type not given).
SATW20_14230 [crr] is linked to N-Acetylmuramic acid 6-phosphate (relation type not given).
The complex of SATW20_05420 [treB] + SATW20_14230 [crr] is linked to alpha,alpha'-Trehalose 6-phosphate (relation type not given).
The complex of SATW20_02480 [gatB] + SATW20_02490 [gatC] + SATW20_02470 [gatA] is linked to Galactitol 1-phosphate (relation type not given).
SATW20_27790 [manP] activates D-Mannose 6-phosphate by phosphorylation.
mtlF/mtlA is linked to D-Mannitol 1-phosphate (relation type not given).
The complex of lacE + lacF is linked to Lactose 6'-phosphate (relation type not given).
The complex of SATW20_03970 [ulaA] + SATW20_03990 [ulaC] + SATW20_03980 [ulaB] is linked to L-Ascorbate 6-phosphate (relation type not given).
ptsH activates fruA by phosphorylation.
D-Glucose is linked to SATW20_14230 [crr] (relation type not given).
SATW20_07740 [fruK] is linked to beta-D-Fructose 1,6-bisphosphate (relation type not given).
N-Acetyl-D-glucosamine is linked to SATW20_17160 [nagE] (relation type not given).
Maltose/D-Glucose is linked to the complex of SATW20_02440 [malX] + SATW20_14230 [crr] (relation type not given).
D-Glucose/D-Glucoside is linked to glcA/glcB (relation type not given).
Sucrose is linked to scrA/SATW20_02020 [scrA] (relation type not given).
Arbutin/Salicin/Cellobiose is linked to SATW20_14230 [crr] (relation type not given).
alpha,alpha-Trehalose is linked to the complex of SATW20_05420 [treB] + SATW20_14230 [crr] (relation type not given).
N-Acetylmuramate is linked to SATW20_14230 [crr] (relation type not given).
Galactitol is linked to the complex of SATW20_02480 [gatB] + SATW20_02490 [gatC] + SATW20_02470 [gatA] (relation type not given).
Lactose is linked to the complex of lacE + lacF (relation type not given).
Mannitol is linked to mtlF/mtlA (relation type not given).
D-Mannose activates SATW20_27790 [manP] by phosphorylation.
Ascorbate is linked to the complex of SATW20_03970 [ulaA] + SATW20_03990 [ulaC] + SATW20_03980 [ulaB] (relation type not given).

[Genes]
ptsI (SATW20_10790): phosphoenolpyruvate-protein phosphotransferase [K08483; EC 2.7.3.9]
ptsH (SATW20_10780): histidine-containing phosphocarrier protein(HPr) [K02784]
glcA (SATW20_01990): glucose-specific PTS transporter protein,IIABCcomponent [K20118; EC 2.7.1.199]
glcB (SATW20_26590): PTS system, glucose-specific IIABC component [K20118; EC 2.7.1.199]
SATW20_14230: PTS system, glucose-specific IIA component [K02777; EC 2.7.1.-]
SATW20_17160: PTS system IIBC component [K02804; EC 2.7.1.193]
SATW20_02440: putative PTS transport system, IIBC component [K02791; EC 2.7.1.199, 2.7.1.208]
SATW20_02020: sucrose-specific PTS tranporter protein [K02810; EC 2.7.1.211]
scrA (SATW20_25090): PTS system, sucrose-specific IIBC component [K02810; EC 2.7.1.211]
SATW20_24550: PTS system, arbutin-like IIBC component [K02750; EC 2.7.1.208, 2.7.1.-]
SATW20_05420: sugar-specific PTS transport system,IIBCcomponent [K02819; EC 2.7.1.201]
SATW20_27790: putative PTS transport system, IIABC component [K25814; EC 2.7.1.191]
mtlF (SATW20_22930): PTS system, mannitol-specific IIA component [K02798; EC 2.7.1.197]
mtlA (SATW20_22910): PTS system, mannitol-specific IIBC component [K02800; EC 2.7.1.197]
lacF (SATW20_23290): PTS system, lactose-specific IIA component [K02786; EC 2.7.1.207]
lacE (SATW20_23280): PTS system, lactose-specific IIBC component [K02788; EC 2.7.1.207]
SATW20_02470: putative PTS transport system, IIA component [K02773; EC 2.7.1.200]
SATW20_02480: putative PTS transport system, IIB component [K02774; EC 2.7.1.200]
SATW20_02490: putative PTS transport system, IIC component [K02775]
SATW20_03990: putative PTS transport system IIA component [K02821; EC 2.7.1.194]
SATW20_03980: putative PTS transport system protein [K02822; EC 2.7.1.194]
SATW20_03970: putative membrane protein [K03475]
fruA (SATW20_07750): PTS transport system, fructose-specific IIABCcomponent [K02770; EC 2.7.1.202]
SATW20_07740: putative phosphofructokinase [K00882; EC 2.7.1.56]
